Vitamins & Cofactor Biosynthesis in Streptomyces coelicolor A3(2)
Subsystem of iKS1317_legacy (sulheim/iKS1317), a genome-scale metabolic model of Streptomyces coelicolor A3(2). It holds 5 reactions and 4 genes.
The model file names no subsystems; reactions are grouped by the subsystem or pathway that their identifiers have in BiGG, VMH, KEGG or MetaCyc, so a group may be only a fragment of its pathway.

1. acyl-carrier-protein phosphodiesterase (ACPpds), EC 3.1.4.14
   H2O + acyl carrier protein -> Pantetheine 4'-phosphate + H+ + apoprotein  (cytoplasm)
   Genes: SCO0046

2. GTP:2-phospho-L-lactate guanylyltransferase (LPPGS), EC 2.7.7.68
   2 H+ + (2S)-2-Phospholactate + GTP <-> Diphosphate + (2S)-Lactyl-2-diphospho-5'-guanosine  (cytoplasm)
   Genes: SCO5557a

3. (2S)-lactyl-2-diphospho-5'-guanosine:7,8-didemethyl-8-hydroxy-5-deazariboflavin lactylphosphotransferase (LPFPLT), EC 2.7.8.28
   7,8-Didemethyl-8-hydroxy-5-deazariboflavin + (2S)-Lactyl-2-diphospho-5'-guanosine <-> Coenzyme F420-0 + 2 H+ + GMP  (cytoplasm)
   Genes: SCO3036

4. L-glutamate:coenzyme F420-0 ligase (GDP-forming) (GF4GL_0), EC 6.3.2.31
   Coenzyme F420-0 + GTP + L-Glutamate <-> GDP + Coenzyme F420-1 + Phosphate  (cytoplasm)
   Genes: SCO3037

5. L-glutamate:coenzyme F420-1 ligase (GDP-forming) (GF4GL_1), EC 6.3.2.34
   Coenzyme F420-1 + GTP + L-Glutamate <-> GDP + Coenzyme F420 + Phosphate  (cytoplasm)
   Genes: SCO3037